Ponti (uditakankananonononono/mega27-02-virtual-cell): Secondary transporters
Organism: an organism or community that the file does not name
9 reactions and 7 genes.
The model file names no subsystems; reactions are grouped by the subsystem or pathway that their identifiers have in BiGG, VMH, KEGG or MetaCyc, so a group may be only a fragment of its pathway.

1. ABG4t2
   4-aminobenzoate-glutamate [extracellular space] + H+ [extracellular space] => 4-aminobenzoate-glutamate [cytosol] + H+ [cytosol]
   Genes: CA264_14380

2. CAt6
   Calcium [cytosol] + Sodium [extracellular space] <=> Calcium [extracellular space] + Sodium [cytosol]
   Genes: CA264_12810

3. Chorismate transport inout via proton symport (CHORt2)
   Chorismate [extracellular space] + H+ [extracellular space] => Chorismate [cytosol] + H+ [cytosol]

4. GALt2_3
   Beta D-Galactose [extracellular space] + H+ [extracellular space] => Beta D-Galactose [cytosol] + H+ [cytosol]

5. MALt3r
   H+ [extracellular space] + L-Malate [cytosol] => H+ [cytosol] + L-Malate [extracellular space]
   Genes: CA264_03110

6. NAt6
   H+ [extracellular space] + Sodium [extracellular space] => H+ [cytosol] + Sodium [cytosol]
   Genes: CA264_08580 or CA264_12760

7. D sorbitol transport in via proton symport (SBTt2)
   H+ [extracellular space] + D-Sorbitol [extracellular space] => H+ [cytosol] + D-Sorbitol [cytosol]

8. Major Facilitator(MFS) TCDB:2.A.18.6.3 (r1143)
   L-Aspartate [extracellular space] + Sodium [extracellular space] => L-Aspartate [cytosol] + Sodium [cytosol]
   Genes: CA264_00335

9. Major Facilitator(MFS) TCDB:2.A.1.14.6 (r2136)
   Sodium [extracellular space] + Phosphate [extracellular space] => Sodium [cytosol] + Phosphate [cytosol]
   Genes: CA264_18725